Cysteine and methionine metabolism - Arthrobacter sp. Rue61a
KEGG pathway arr00270
Organism: Arthrobacter sp. Rue61a (Prokaryotes > Bacteria > Actinomycetota > Arthrobacter)
Derived from the reference map by orthology, which does not show that the pathway is active here.
Class: Metabolism > Amino acid metabolism

Cysteine and methionine are sulfur-containing amino acids. Cysteine is synthesized from serine through different pathways in different organism groups. In bacteria and plants, cysteine is converted from serine (via acetylserine) by transfer of hydrogen sulfide. In animals, methionine-derived homocysteine is used as sulfur source and its condensation product with serine (cystathionine) is converted to cysteine. Cysteine is metabolized to pyruvate in multiple routes. Methionine is an essential amino acid, which animals cannot synthesize. In bacteria and plants, methionine is synthesized from aspartate. S-Adenosylmethionine (SAM), synthesized from methionine and ATP, is a methyl group donor in many important transfer reactions including DNA methylation for regulation of gene expression. SAM may also be used to regenerate methionine in the methionine salvage pathway.

Cysteine biosynthesis, serine => cysteine (module M00021, complete in this genome)
Step 1: L-Serine <=> O-Acetyl-L-serine. L-Serine + Acetyl-CoA <=> O-Acetyl-L-serine + CoA (R00586, EC 2.3.1.30). Catalysed by serine O-acetyltransferase: nifP (ARUE_c25720).
Step 2: O-Acetyl-L-serine + Hydrogen sulfide => L-Cysteine. O-Acetyl-L-serine + Hydrogen sulfide <=> L-Cysteine + Acetate (R00897, EC 2.5.1.47). Catalysed by cysteine synthase: cysK (ARUE_c25710), ARUE_c27840.

Methionine biosynthesis, aspartate => homoserine => methionine (module M00017, partly present)
Step 1: L-Aspartate => 4-Phospho-L-aspartate. ATP + L-Aspartate <=> ADP + 4-Phospho-L-aspartate (R00480, EC 2.7.2.4). Catalysed by aspartate kinase: ask (ARUE_c06250).
Step 2: 4-Phospho-L-aspartate => L-Aspartate 4-semialdehyde. L-Aspartate 4-semialdehyde + Orthophosphate + NADP+ <=> 4-Phospho-L-aspartate + NADPH + H+ (R02291, EC 1.2.1.11). Catalysed by aspartate-semialdehyde dehydrogenase: asd (ARUE_c31430).
Step 3: L-Aspartate 4-semialdehyde <=> L-Homoserine. L-Homoserine + NAD+ <=> L-Aspartate 4-semialdehyde + NADH + H+ (R01773, EC 1.1.1.3). Catalysed by homoserine dehydrogenase: hom (ARUE_c27680). Alternatively: L-Homoserine + NADP+ <=> L-Aspartate 4-semialdehyde + NADPH + H+ (R01775, EC 1.1.1.3). Catalysed by homoserine dehydrogenase: hom.
Step 4: L-Homoserine <=> O-Succinyl-L-homoserine. Succinyl-CoA + L-Homoserine <=> CoA + O-Succinyl-L-homoserine (R01777, EC 2.3.1.46). Catalysed by homoserine O-acetyltransferase/O-succinyltransferase: metX (ARUE_c13900).
Step 5: O-Succinyl-L-homoserine => L-Cystathionine. O-Succinyl-L-homoserine + L-Cysteine <=> L-Cystathionine + Succinate (R03260, EC 2.5.1.48). Catalysed by cystathionine gamma-synthase: metB1 (ARUE_c08420), metB2 (ARUE_c31860).
Step 6: From the product of step 3: L-Homoserine => O-Phospho-L-homoserine. ATP + L-Homoserine <=> ADP + O-Phospho-L-homoserine (R01771, EC 2.7.1.39). Catalysed by homoserine kinase: thrB (ARUE_c27660).
Step 7: O-Phospho-L-homoserine => L-Cystathionine. Reaction R13363. No gene is listed for this step.
Step 8: L-Cystathionine => L-Homocysteine. Reaction R01286. No gene is listed for this step.
Step 9: L-Homocysteine => L-Methionine. 5-Methyltetrahydropteroyltri-L-glutamate + L-Homocysteine <=> Tetrahydropteroyltri-L-glutamate + L-Methionine (R04405, EC 2.1.1.14). Catalysed by 5-methyltetrahydropteroyltriglutamate--homocysteine methyltransferase: metE (ARUE_c19910).

Methionine degradation (module M00035, partly present)
Step 1: L-Methionine => S-Adenosyl-L-methionine. Orthophosphate + Diphosphate + S-Adenosyl-L-methionine <=> ATP + L-Methionine + H2O (R00177, EC 2.5.1.6). Catalysed by S-adenosylmethionine synthetase: metK (ARUE_c24140).
Step 2: S-Adenosyl-L-methionine => S-Adenosyl-L-homocysteine. Reaction R04858. No gene is listed for this step.
Step 3: S-Adenosyl-L-homocysteine => L-Homocysteine. S-Adenosyl-L-homocysteine + H2O <=> Adenosine + L-Homocysteine (R00192, EC 3.13.2.1). Catalysed by adenosylhomocysteinase: ahcY (ARUE_c12530).
Step 4: L-Serine + L-Homocysteine => L-Cystathionine. L-Serine + L-Homocysteine <=> L-Cystathionine + H2O (R01290, EC 4.2.1.22). Catalysed by cystathionine beta-synthase: cbs1 (ARUE_c31870), cbs2 (ARUE_c37930).

Further reactions
* 5'-Methylthioadenosine => S-Methyl-5-thio-D-ribose 1-phosphate. 5'-Methylthioadenosine + Orthophosphate <=> Adenine + S-Methyl-5-thio-D-ribose 1-phosphate (R01402, EC 2.4.2.28). Catalysed by purine-nucleoside/S-methyl-5'-thioadenosine phosphorylase / adenosine deaminase: ARUE_c16250.
* Methanethiol => L-Methionine. O-Acetyl-L-homoserine + Methanethiol <=> L-Methionine + Acetate (R00651, EC 2.5.1.49). Catalysed by O-acetylhomoserine (thiol)-lyase: ARUE_c13890.
* L-Homocysteine => L-Methionine. S-Methyl-L-methionine + L-Homocysteine <=> 2 L-Methionine (R11063, EC 2.1.1.10). Catalysed by homocysteine S-methyltransferase: ARUE_c32370.
* L-Homoserine => O-Acetyl-L-homoserine. Acetyl-CoA + L-Homoserine <=> CoA + O-Acetyl-L-homoserine (R01776, EC 2.3.1.31). Catalysed by homoserine O-acetyltransferase/O-succinyltransferase: metX.
* O-Acetyl-L-homoserine => L-Homocysteine. O-Acetyl-L-homoserine + Hydrogen sulfide <=> L-Homocysteine + Acetate (R01287, EC 2.5.1.49). Catalysed by O-acetylhomoserine (thiol)-lyase: ARUE_c13890.
* O-Acetyl-L-homoserine => L-Homocysteine. O-Acetyl-L-homoserine + Thiosulfate + Thioredoxin + H+ <=> L-Homocysteine + Sulfite + Thioredoxin disulfide + Acetate (R02026). Catalysed by cystathionine gamma-synthase: metB1, metB2; O-acetylhomoserine (thiol)-lyase: ARUE_c13890.
* O-Acetyl-L-homoserine => L-Cystathionine. O-Acetyl-L-homoserine + L-Cysteine <=> L-Cystathionine + Acetate (R03217, EC 2.5.1.48). Catalysed by cystathionine gamma-synthase: metB1, metB2.
* O-Succinyl-L-homoserine => 2-Oxobutanoate. O-Succinyl-L-homoserine + H2O <=> 2-Oxobutanoate + Succinate + Ammonia (R00999, EC 2.5.1.48). Catalysed by cystathionine gamma-synthase: metB1, metB2.
* 2-Oxobutanoate <=> (S)-2-Aminobutanoate. (S)-2-Aminobutanoate + 2-Oxoglutarate <=> 2-Oxobutanoate + L-Glutamate (R10991, EC 2.6.1.42). Catalysed by branched-chain amino acid aminotransferase: ilvE (ARUE_c26520).
* O-Succinyl-L-homoserine => L-Homocysteine. O-Succinyl-L-homoserine + Hydrogen sulfide <=> L-Homocysteine + Succinate (R01288, EC 2.5.1.48, 2.5.1.-). Catalysed by cystathionine gamma-synthase: metB1, metB2; O-succinylhomoserine sulfhydrylase: ARUE_c37990.
* L-Cysteine <=> Pyruvate. L-Cysteine + H2O <=> Hydrogen sulfide + Pyruvate + Ammonia (R00782, EC 4.4.1.28). Catalysed by L-cysteine desulfidase: ARUE_c27840.
* 3-Sulfino-L-alanine => 3-Sulfinylpyruvate. 3-Sulfino-L-alanine + 2-Oxoglutarate <=> 3-Sulfinylpyruvate + L-Glutamate (R02619, EC 2.6.1.1). Catalysed by aspartate aminotransferase: aspC1 (ARUE_c14760), aspC4 (ARUE_c31180), ARUE_c40540.
* Mercaptopyruvate => Pyruvate. Mercaptopyruvate + Thioredoxin <=> Hydrogen sulfide + Pyruvate + Thioredoxin disulfide (R03105, EC 2.8.1.2). Catalysed by thiosulfate/3-mercaptopyruvate sulfurtransferase: sseA1 (ARUE_c07730), sseA2 (ARUE_c17120), sseB (ARUE_c27830).
* L-Cysteine <=> Mercaptopyruvate. L-Cysteine + 2-Oxoglutarate <=> Mercaptopyruvate + Glutamate (R00896, EC 2.6.1.1). Catalysed by aspartate aminotransferase: aspC1, aspC4, ARUE_c40540.
* L-Cysteate <=> 3-Sulfopyruvate. L-Cysteate + 2-Oxoglutarate <=> 3-Sulfopyruvate + L-Glutamate (R02433, EC 2.6.1.1). Catalysed by aspartate aminotransferase: aspC1, aspC4, ARUE_c40540.
* L-Serine => Dehydroalanine. L-Serine <=> Dehydroalanine + H2O (R00590, EC 4.3.1.17). Catalysed by L-serine dehydratase: sdaA1 (ARUE_c09420), sdaA2 (ARUE_c19650), sdaA3 (ARUE_c39660), sdaA4 (ARUE_c41430).
* O-Phospho-L-serine <=> 3-Phosphonooxypyruvate. O-Phospho-L-serine + 2-Oxoglutarate <=> 3-Phosphonooxypyruvate + L-Glutamate (R04173, EC 2.6.1.52). Catalysed by phosphoserine aminotransferase: serC (ARUE_c09680).
* 3-Phosphonooxypyruvate <=> 3-Phospho-D-glycerate. 3-Phospho-D-glycerate + NAD+ <=> 3-Phosphonooxypyruvate + NADH + H+ (R01513, EC 1.1.1.95). Catalysed by D-3-phosphoglycerate dehydrogenase / 2-oxoglutarate reductase: serA2 (ARUE_c18040), serA3 (ARUE_c26610).
* O-Phospho-L-serine => L-Cysteine. O-Phospho-L-serine + Hydrogen sulfide <=> L-Cysteine + Orthophosphate (R07274, EC 2.5.1.47). Catalysed by cysteine synthase: cysK, ARUE_c27840.
* (2R)-3-Sulfolactate <=> 3-Sulfopyruvate. (2R)-3-Sulfolactate + NAD+ <=> 3-Sulfopyruvate + NADH + H+ (R07136, EC 1.1.1.37). Catalysed by malate dehydrogenase: mdh (ARUE_c05390).

Compounds on the reference map, across all species
S-Adenosyl-L-methionine; S-Adenosyl-L-homocysteine; Pyruvate; L-Alanine; L-Aspartate; Glutathione; Sulfate; L-Serine; L-Methionine; Sulfite; L-Cysteine; 2-Oxobutanoate; L-Homocysteine; 5'-Methylthioadenosine; 3-Phospho-D-glycerate; L-Homoserine; Hydrogen sulfide; Methanethiol; L-Aspartate 4-semialdehyde; L-Cystine; L-Cysteate; 3-Sulfino-L-alanine; D-Cysteine; Mercaptopyruvate; O-Acetyl-L-serine; O-Phospho-L-serine; O-Acetyl-L-homoserine; O-Phospho-L-homoserine; O-Succinyl-L-homoserine; S-Adenosylmethioninamine; 4-Methylthio-2-oxobutanoic acid; 1-Aminocyclopropane-1-carboxylate; L-Homocystine; Thiocysteine; Dehydroalanine; L-Cystathionine; (S)-2-Aminobutanoate; L-Methionine S-oxide; 4-Phospho-L-aspartate; 5-Methylthio-D-ribose; N-Formylmethionine; 3-Phosphonooxypyruvate; S-Inosyl-L-homocysteine; S-Ribosyl-L-homocysteine; S-Methyl-5-thio-D-ribose 1-phosphate; S-Methyl-5-thio-D-ribulose 1-phosphate; Nicotianamine; Aminoacyl-L-methionine; S-Glutathionyl-L-cysteine; 3-Sulfinylpyruvate; 3-Sulfopyruvate; 3-Mercaptolactate; S-Sulfo-L-cysteine; Ethylene; 3-(Methylthio)propanoate; Sulfur dioxide; 1-Deoxy-D-xylulose 5-phosphate; HSO3-; (S)-3-Sulfolactate; (2R)-3-Sulfolactate; 1,2-Dihydroxy-5-(methylthio)pent-1-en-3-one; 2,3-Diketo-5-methylthiopentyl-1-phosphate; 2-Hydroxy-3-keto-5-methylthiopentenyl-1-phosphate; N-Acyl-L-homoserine lactone; 5'-S-Methyl-5'-thioinosine; gamma-L-Glutamyl-L-2-aminobutyrate; Ophthalmate; S-Methyl-1-thio-D-xylulose 5-phosphate

Modules complete in this genome
* Cysteine biosynthesis, serine => cysteine (M00021)

Related pathways
* Glycolysis / Gluconeogenesis; Alanine, aspartate and glutamate metabolism; Glycine, serine and threonine metabolism; Valine, leucine and isoleucine biosynthesis; Taurine and hypotaurine metabolism; Glutathione metabolism; Pyruvate metabolism; Propanoate metabolism; Pantothenate and CoA biosynthesis; Terpenoid backbone biosynthesis; Sulfur metabolism
